blankName (saracardoso/Metabolic_Models): Transport reactions (part 1 of 21)
Organism: Homo sapiens
4034 reactions and 586 genes.

- glucosyl-(alpha-D-mannosyl)6-beta-D-mannosyl-diacetylchitobiosyl-L-asparagine (protein) [endoplasmic reticulum] => glucosyl-(alpha-D-mannosyl)6-beta-D-mannosyl-diacetylchitobiosyl-L-asparagine (protein) [Golgi apparatus]. MAR07294, no gene assigned.
- (alpha-D-Glucosyl)3-(alpha-D-mannosyl)8-beta-D-mannosyl-diacetylchitobiosyl-L-asparagine (protein) [endoplasmic reticulum] => (alpha-D-Glucosyl)3-(alpha-D-mannosyl)8-beta-D-mannosyl-diacetylchitobiosyl-L-asparagine (protein) [Golgi apparatus]. MAR07295, no gene assigned. Closed in the default model.
- (alpha-D-Glucosyl)2-(alpha-D-mannosyl)8-beta-D-mannosyl-diacetylchitobiosyl-L-asparagine (protein) [endoplasmic reticulum] => (alpha-D-Glucosyl)2-(alpha-D-mannosyl)8-beta-D-mannosyl-diacetylchitobiosyl-L-asparagine (protein) [Golgi apparatus]. MAR07296, no gene assigned. Closed in the default model.
- (alpha-D-Glucosyl)-(alpha-D-mannosyl)8-beta-D-mannosyl-diacetylchitobiosyl-L-asparagine (protein) [endoplasmic reticulum] => (alpha-D-Glucosyl)-(alpha-D-mannosyl)8-beta-D-mannosyl-diacetylchitobiosyl-L-asparagine (protein) [Golgi apparatus]. MAR07297, no gene assigned. Closed in the default model.
- glucosyl-(alpha-D-mannosyl)7-beta-D-mannosyl-diacetylchitobiosyl-L-asparagine, isoform B (protein) [endoplasmic reticulum] => glucosyl-(alpha-D-mannosyl)7-beta-D-mannosyl-diacetylchitobiosyl-L-asparagine, isoform B (protein) [Golgi apparatus]. MAR07298, no gene assigned.
- glucosyl-(alpha-D-mannosyl)7-beta-D-mannosyl-diacetylchitobiosyl-L-asparagine, isoform C (protein) [endoplasmic reticulum] => glucosyl-(alpha-D-mannosyl)7-beta-D-mannosyl-diacetylchitobiosyl-L-asparagine, isoform C (protein) [Golgi apparatus]. MAR07299, no gene assigned. Closed in the default model.
- (alpha-D-mannosyl)7-beta-D-mannosyl-diacetylchitobiosyl-L-asparagine, isoform B (protein) [endoplasmic reticulum] => (alpha-D-mannosyl)7-beta-D-mannosyl-diacetylchitobiosyl-L-asparagine, isoform B (protein) [Golgi apparatus]. MAR07300, no gene assigned.
- (4Z,7Z,10Z,13Z,16Z,19Z)-docosahexaenoyl-CoA [cytosol] <=> (4Z,7Z,10Z,13Z,16Z,19Z)-docosahexaenoyl-CoA [peroxisome]. MAR02514, no gene assigned.
- (4Z,7Z,10Z,13Z,16Z)-docosapentaenoyl-CoA [cytosol] <=> (4Z,7Z,10Z,13Z,16Z)-docosapentaenoyl-CoA [peroxisome]. MAR02412, no gene assigned.
- acetyl-CoA [cytosol] => acetyl-CoA [peroxisome]. MAR03106, no gene assigned. Closed in the default model.
- phytanoyl-CoA [cytosol] <=> phytanoyl-CoA [peroxisome]. MAR03481, encoded by SCP2.
- 4(R),8-dimethyl-nonanoyl-CoA [cytosol] <=> 4(R),8-dimethyl-nonanoyl-CoA [peroxisome]. MAR03517, no gene assigned.
- 3alpha,7alpha,12alpha-trihydroxy-5beta-cholestanate [cytosol] <=> 3alpha,7alpha,12alpha-trihydroxy-5beta-cholestanate [endoplasmic reticulum]. MAR01619 (EC 6.2.1.7), encoded by SLC27A5 or SLC27A2. PMID 12543708.
- 3alpha,7alpha,12alpha-trihydroxy-5beta-cholestanate [cytosol] <=> 3alpha,7alpha,12alpha-trihydroxy-5beta-cholestanate [mitochondria]. MAR01620 (EC 6.2.1.7), encoded by SLC27A5 or SLC27A2. PMID 12543708.
- 3alpha,7alpha,12alpha-trihydroxy-5beta-cholestanate [mitochondria] <=> 3alpha,7alpha,12alpha-trihydroxy-5beta-cholestanate [peroxisome]. Lipid, Flip-Flop Intracellular Transport (EC 2.3.1.21), no gene assigned. PMID 12840657.
- 3alpha,7alpha,12alpha-trihydroxy-5beta-cholestanate [cytosol] + ATP [cytosol] + H2O [cytosol] => 3alpha,7alpha,12alpha-trihydroxy-5beta-cholestanate [peroxisome] + ADP [cytosol] + H+ [cytosol] + Pi [cytosol]. MAR01622, encoded by ABCD3. PMID 17173541.
- 3alpha,7alpha,12alpha-trihydroxy-5beta-cholestanate [cytosol] => 3alpha,7alpha,12alpha-trihydroxy-5beta-cholestanate [peroxisome]. MAR01623, no gene assigned. Closed in the default model.
- 25(R)THCA-CoA [cytosol] <=> 25(R)THCA-CoA [peroxisome]. MAR01629 (EC 1.14.13.95), encoded by CYP8B1. PMID 12543708.
- 25(R)THCA-CoA [cytosol] <=> 25(R)THCA-CoA [mitochondria]. MAR01630 (EC 1.14.13.95), encoded by CYP8B1. PMID 12543708.
- 25(R)THCA-CoA [cytosol] <=> 25(R)THCA-CoA [endoplasmic reticulum]. MAR01631 (EC 1.14.13.95), encoded by CYP8B1. PMID 12543708.
- 25(R)THCA-CoA [endoplasmic reticulum] + ATP [endoplasmic reticulum] + H2O [endoplasmic reticulum] => 25(R)THCA-CoA [peroxisome] + ADP [endoplasmic reticulum] + H+ [endoplasmic reticulum] + Pi [endoplasmic reticulum]. Postulated Transport Reaction, no gene assigned. PMID 12543708, 17034878. Closed in the default model.
- cholate [peroxisome] => cholate [cytosol]. MAR01665 (EC 6.2.1.7), encoded by SLC27A5 or SLC27A2. PMID 12543708.
- cholate [cytosol] => cholate [endoplasmic reticulum]. MAR01850, no gene assigned. PMID 15975683. Closed in the default model.
- ATP [cytosol] + cholate [cytosol] + H2O [cytosol] => ADP [cytosol] + cholate [extracellular] + H+ [cytosol] + Pi [cytosol]. MAR08658, encoded by ABCB11 or ABCC3. Closed in the default model.
- cholate [extracellular] + HCO3- [cytosol] => cholate [cytosol] + HCO3- [extracellular]. MAR08659, encoded by SLCO1A2 or SLCO1B3 or SLCO1B1. Closed in the default model.
- GSH [cytosol] + HCO3- [cytosol] + lithocholate [extracellular] <=> GSH [extracellular] + HCO3- [extracellular] + lithocholate [cytosol]. MAR06060, encoded by SLCO1A2 and SLCO1B3. PMID 11076394, 11076396, 14579113.
- bilirubin [extracellular] + GSH [cytosol] + HCO3- [cytosol] <=> bilirubin [cytosol] + GSH [extracellular] + HCO3- [extracellular]. MAR06095, encoded by SLCO1A2 and SLCO1B3. PMID 11076394, 11076396, 14579113.
- bilirubin [cytosol] <=> bilirubin [endoplasmic reticulum]. MAR04765, no gene assigned. PMID 12883891, 12856180, 11023036, 1554704, 18021224, 4553030, 793184, 8725559, 8781017, 12739169.
- bilirubin [cytosol] + Na+ [cytosol] => bilirubin [endoplasmic reticulum] + Na+ [endoplasmic reticulum]. MAR05004, encoded by CP. PMID 11023036, 1554704, 18021224, 4553030, 8725559. Closed in the default model.
- 20-hydroxy-arachidonate [cytosol] + GSH [extracellular] + HCO3- [extracellular] => 20-hydroxy-arachidonate [extracellular] + GSH [cytosol] + HCO3- [cytosol]. MAR06220, encoded by SLCO2A1. PMID 11076394, 11076396, 14579113. Closed in the default model.
- ATP [cytosol] + GSH [cytosol] + H2O [cytosol] => ADP [cytosol] + GSH [mitochondria] + H+ [cytosol] + Pi [cytosol]. MAR08771, no gene assigned. Closed in the default model.
- AKG [cytosol] + GSH [mitochondria] <=> AKG [mitochondria] + GSH [cytosol]. MAR06391, encoded by SLC25A11. PMID 15845418.
- AKG [cytosol] + L-2-aminoadipate [mitochondria] <=> AKG [mitochondria] + L-2-aminoadipate [cytosol]. MAR08022, encoded by SLC25A21.
- 2-oxoadipate [cytosol] + AKG [mitochondria] => 2-oxoadipate [mitochondria] + AKG [cytosol]. MAR04237, encoded by SLC25A21. PMID 14598172. Closed in the default model.
- AKG [cytosol] + pyruvate [extracellular] => AKG [extracellular] + pyruvate [cytosol]. MAR06014, encoded by SLC16A8 or SLC16A6 or SLC16A7 or SLC16A3 or SLC16A1 or SLC16A4 or SLC16A5. PMID 12739169. Closed in the default model.
- AKG [extracellular] + Na+ [extracellular] => AKG [cytosol] + Na+ [cytosol]. MAR04933, encoded by SLC25A19. PMID 11287335, 11327718.
- acetate [extracellular] + AKG [cytosol] => acetate [cytosol] + AKG [extracellular]. MAR06022, encoded by SLC16A8 or SLC16A6 or SLC16A7 or SLC16A3 or SLC16A1 or SLC16A4 or SLC16A5. PMID 12739169. Closed in the default model.
- acetate [cytosol] + acetoacetate [extracellular] => acetate [extracellular] + acetoacetate [cytosol]. MAR06001, encoded by SLC16A8 or SLC16A6 or SLC16A7 or SLC16A3 or SLC16A1 or SLC16A4 or SLC16A5. PMID 12739169. Closed in the default model.
- acetate [extracellular] + Na+ [extracellular] => acetate [cytosol] + Na+ [cytosol]. MAR04934, no gene assigned. PMID 12107270, 12739169, 12829793, 17245649, 18375207, 8476015, 8557697, 9786900. Closed in the default model.
- acetate [cytosol] + pyruvate [extracellular] => acetate [extracellular] + pyruvate [cytosol]. MAR06015, encoded by SLC16A8 or SLC16A6 or SLC16A7 or SLC16A3 or SLC16A1 or SLC16A4 or SLC16A5. PMID 12739169. Closed in the default model.
- acetate [extracellular] + H+ [extracellular] => acetate [cytosol] + H+ [cytosol]. MAR04935, encoded by SLC16A8 or SLC16A6 or SLC16A7 or SLC16A3 or SLC16A1 or SLC16A4 or SLC16A5. PMID 12107270, 12739169, 12829793, 17173541, 17245649, 18305372, 18375207, 8476015, 8557697, 9651205, 9786900. Closed in the default model.
- acetate [cytosol] + formate [extracellular] => acetate [extracellular] + formate [cytosol]. MAR06031, encoded by SLC16A8 or SLC16A6 or SLC16A7 or SLC16A3 or SLC16A1 or SLC16A4 or SLC16A5. PMID 12739169. Closed in the default model.
- 2-hydroxybutyrate [cytosol] + acetate [extracellular] => 2-hydroxybutyrate [extracellular] + acetate [cytosol]. MAR06008, encoded by SLC16A8 or SLC16A6 or SLC16A7 or SLC16A3 or SLC16A1 or SLC16A4 or SLC16A5. PMID 12739169. Closed in the default model.
- (R)-3-hydroxybutanoate [cytosol] + 2-hydroxybutyrate [extracellular] => (R)-3-hydroxybutanoate [extracellular] + 2-hydroxybutyrate [cytosol]. MAR06054, encoded by SLC16A8 or SLC16A6 or SLC16A7 or SLC16A3 or SLC16A1 or SLC16A4 or SLC16A5. PMID 12739169. Closed in the default model.
- (R)-3-hydroxybutanoate [extracellular] + H+ [extracellular] => (R)-3-hydroxybutanoate [cytosol] + H+ [cytosol]. MAR05018, encoded by SLC16A8 or SLC16A6 or SLC16A7 or SLC16A3 or SLC16A1 or SLC16A4 or SLC16A5. PMID 12739169, 18305372. Closed in the default model.
- (R)-3-hydroxybutanoate [cytosol] + pyruvate [extracellular] <=> (R)-3-hydroxybutanoate [extracellular] + pyruvate [cytosol]. MAR06021, encoded by SLC16A8 or SLC16A6 or SLC16A7 or SLC16A3 or SLC16A1 or SLC16A4 or SLC16A5. PMID 12739169.
- (R)-3-hydroxybutanoate [cytosol] + propanoate [extracellular] <=> (R)-3-hydroxybutanoate [extracellular] + propanoate [cytosol]. MAR06045, encoded by SLC16A8 or SLC16A6 or SLC16A7 or SLC16A3 or SLC16A1 or SLC16A4 or SLC16A5. PMID 12739169.
- (R)-3-hydroxybutanoate [cytosol] + butyrate [extracellular] <=> (R)-3-hydroxybutanoate [extracellular] + butyrate [cytosol]. MAR06052, encoded by SLC16A8 or SLC16A6 or SLC16A7 or SLC16A3 or SLC16A1 or SLC16A4 or SLC16A5. PMID 12739169.
- butyrate [cytosol] + pyruvate [extracellular] => butyrate [extracellular] + pyruvate [cytosol]. MAR06019, encoded by SLC16A8 or SLC16A6 or SLC16A7 or SLC16A3 or SLC16A1 or SLC16A4 or SLC16A5. PMID 12739169. Closed in the default model.
- butyrate [extracellular] => butyrate [cytosol]. MAR00155, encoded by SLC27A6 or FABP3 or SLC27A1 or CD36 or SLC27A3 or FABP2 or FABP1 or FABP7 or FABP5 or SLC27A4 or FABP6 or FABP4 or FABP12 or FABP9. Closed in the default model.
- acetate [cytosol] + butyrate [extracellular] <=> acetate [extracellular] + butyrate [cytosol]. MAR06034, encoded by SLC16A8 or SLC16A6 or SLC16A7 or SLC16A3 or SLC16A1 or SLC16A4 or SLC16A5. PMID 12739169.
- acetate [extracellular] + L-lactate [cytosol] => acetate [cytosol] + L-lactate [extracellular]. MAR06033, encoded by SLC16A8 or SLC16A6 or SLC16A7 or SLC16A3 or SLC16A1 or SLC16A4 or SLC16A5. PMID 12739169. Closed in the default model.
- acetate [cytosol] + propanoate [extracellular] => acetate [extracellular] + propanoate [cytosol]. MAR06032, encoded by SLC16A8 or SLC16A6 or SLC16A7 or SLC16A3 or SLC16A1 or SLC16A4 or SLC16A5. PMID 12739169. Closed in the default model.
- acetate [cytosol] + retinoate [extracellular] <=> acetate [extracellular] + retinoate [cytosol]. MAR06035, encoded by SLC16A8 or SLC16A6 or SLC16A7 or SLC16A3 or SLC16A1 or SLC16A4 or SLC16A5. PMID 12739169.
- (R)-3-hydroxybutanoate [cytosol] + acetate [extracellular] => (R)-3-hydroxybutanoate [extracellular] + acetate [cytosol]. MAR06036, encoded by SLC16A8 or SLC16A6 or SLC16A7 or SLC16A3 or SLC16A1 or SLC16A4 or SLC16A5. PMID 12739169. Closed in the default model.
- acetate [cytosol] <=> acetate [mitochondria]. MAR05292, encoded by SLC16A12 or SLC16A9 or SLC16A13. PMID 11004451, 911815.
- acetate [peroxisome] <=> acetate [cytosol]. MAR09679, no gene assigned.
- acetate [cytosol] <=> acetate [Golgi apparatus]. MAR08496, encoded by SLC16A12 or SLC16A9 or SLC16A13.
- acetate [cytosol] + H+ [cytosol] => acetate [mitochondria] + H+ [mitochondria]. Acetate Mitochondrial Transport via Proton Symport (EC 2.1.1.4), no gene assigned. PMID 10198029, 15755952. Closed in the default model.
- retinoate [cytosol] => retinoate [extracellular]. MAR08721, no gene assigned. Closed in the default model.
- acetoacetate [cytosol] + retinoate [extracellular] => acetoacetate [extracellular] + retinoate [cytosol]. MAR06005, encoded by SLC16A8 or SLC16A6 or SLC16A7 or SLC16A3 or SLC16A1 or SLC16A4 or SLC16A5. PMID 12739169. Closed in the default model.
- acetoacetate [extracellular] + H+ [extracellular] => acetoacetate [cytosol] + H+ [cytosol]. MAR04976, encoded by SLC16A8 or SLC16A6 or SLC16A7 or SLC16A3 or SLC16A1 or SLC16A4 or SLC16A5. PMID 12107270, 12739169, 12829793, 17173541, 17245649, 18305372, 18375207, 8476015, 8557697, 9786900. Closed in the default model.
- acetoacetate [cytosol] + pyruvate [extracellular] => acetoacetate [extracellular] + pyruvate [cytosol]. MAR06000, encoded by SLC16A8 or SLC16A6 or SLC16A7 or SLC16A3 or SLC16A1 or SLC16A4 or SLC16A5. PMID 12739169. Closed in the default model.
- acetoacetate [extracellular] + L-lactate [cytosol] => acetoacetate [cytosol] + L-lactate [extracellular]. MAR06004, encoded by SLC16A8 or SLC16A6 or SLC16A7 or SLC16A3 or SLC16A1 or SLC16A4 or SLC16A5. PMID 12739169. Closed in the default model.
- acetoacetate [cytosol] + formate [extracellular] => acetoacetate [extracellular] + formate [cytosol]. MAR06002, encoded by SLC16A8 or SLC16A6 or SLC16A7 or SLC16A3 or SLC16A1 or SLC16A4 or SLC16A5. PMID 12739169. Closed in the default model.
- 2-hydroxybutyrate [cytosol] + acetoacetate [extracellular] => 2-hydroxybutyrate [extracellular] + acetoacetate [cytosol]. MAR06006, encoded by SLC16A8 or SLC16A6 or SLC16A7 or SLC16A3 or SLC16A1 or SLC16A4 or SLC16A5. PMID 12739169. Closed in the default model.
- 2-hydroxybutyrate [extracellular] + H+ [extracellular] => 2-hydroxybutyrate [cytosol] + H+ [cytosol]. MAR08075, encoded by SLC16A7 or SLC16A3 or SLC16A1.
- 2-hydroxybutyrate [cytosol] + pyruvate [extracellular] => 2-hydroxybutyrate [extracellular] + pyruvate [cytosol]. MAR06007, encoded by SLC16A8 or SLC16A6 or SLC16A7 or SLC16A3 or SLC16A1 or SLC16A4 or SLC16A5. PMID 12739169. Closed in the default model.
- pyruvate [cytosol] + retinoate [extracellular] => pyruvate [extracellular] + retinoate [cytosol]. MAR06020, encoded by SLC16A8 or SLC16A6 or SLC16A7 or SLC16A3 or SLC16A1 or SLC16A4 or SLC16A5. PMID 12739169. Closed in the default model.
- H+ [extracellular] + pyruvate [extracellular] => H+ [cytosol] + pyruvate [cytosol]. MAR04928, encoded by SLC16A8 or SLC16A6 or SLC16A7 or SLC16A3 or SLC16A1 or SLC16A4 or SLC16A5. PMID 12739169, 18305372. Closed in the default model.
- H+ [cytosol] + pyruvate [cytosol] => H+ [mitochondria] + pyruvate [mitochondria]. MAR04926, encoded by MPC1 or MPC2 or MPC1L. PMID 12739169, 18305372.
- acetoacetate [cytosol] + pyruvate [mitochondria] => acetoacetate [mitochondria] + pyruvate [cytosol]. MAR05426, no gene assigned. Closed in the default model.
- H+ [cytosol] + pyruvate [cytosol] <=> H+ [peroxisome] + pyruvate [peroxisome]. MAR04930, encoded by SLC16A8 or SLC16A6 or SLC16A7 or SLC16A3 or SLC16A1 or SLC16A4 or SLC16A5. PMID 12739169, 18305372.
- formate [cytosol] + pyruvate [extracellular] => formate [extracellular] + pyruvate [cytosol]. MAR06016, encoded by SLC16A8 or SLC16A6 or SLC16A7 or SLC16A3 or SLC16A1 or SLC16A4 or SLC16A5. PMID 12739169. Closed in the default model.
- 2-hydroxybutyrate [cytosol] + formate [extracellular] => 2-hydroxybutyrate [extracellular] + formate [cytosol]. MAR06009, encoded by SLC16A8 or SLC16A6 or SLC16A7 or SLC16A3 or SLC16A1 or SLC16A4 or SLC16A5. PMID 12739169. Closed in the default model.
- formate [cytosol] + propanoate [extracellular] => formate [extracellular] + propanoate [cytosol]. MAR06037, encoded by SLC16A8 or SLC16A6 or SLC16A7 or SLC16A3 or SLC16A1 or SLC16A4 or SLC16A5. PMID 12739169. Closed in the default model.
- AKG [cytosol] + formate [extracellular] => AKG [extracellular] + formate [cytosol]. MAR06023, encoded by SLC16A8 or SLC16A6 or SLC16A7 or SLC16A3 or SLC16A1 or SLC16A4 or SLC16A5. PMID 12739169. Closed in the default model.
- AKG [extracellular] + 3 Na+ [extracellular] => AKG [cytosol] + 3 Na+ [cytosol]. MAR05992, encoded by SLC13A3. PMID 12739168, 12915942. Closed in the default model.
- AKG [cytosol] + propanoate [extracellular] => AKG [extracellular] + propanoate [cytosol]. MAR06024, encoded by SLC16A8 or SLC16A6 or SLC16A7 or SLC16A3 or SLC16A1 or SLC16A4 or SLC16A5. PMID 12739169. Closed in the default model.
- (R)-3-hydroxybutanoate [cytosol] + AKG [extracellular] => (R)-3-hydroxybutanoate [extracellular] + AKG [cytosol]. MAR06029, encoded by SLC16A8 or SLC16A6 or SLC16A7 or SLC16A3 or SLC16A1 or SLC16A4 or SLC16A5. PMID 12739169. Closed in the default model.
- acetoacetate [extracellular] + AKG [cytosol] => acetoacetate [cytosol] + AKG [extracellular]. MAR06025, encoded by SLC16A8 or SLC16A6 or SLC16A7 or SLC16A3 or SLC16A1 or SLC16A4 or SLC16A5. PMID 12739169. Closed in the default model.
- acetoacetate [cytosol] + propanoate [extracellular] => acetoacetate [extracellular] + propanoate [cytosol]. MAR06003, encoded by SLC16A8 or SLC16A6 or SLC16A7 or SLC16A3 or SLC16A1 or SLC16A4 or SLC16A5. PMID 12739169. Closed in the default model.
- acetoacetate [cytosol] + butyrate [extracellular] <=> acetoacetate [extracellular] + butyrate [cytosol]. MAR06046, encoded by SLC16A8 or SLC16A6 or SLC16A7 or SLC16A3 or SLC16A1 or SLC16A4 or SLC16A5. PMID 12739169.
- (R)-3-hydroxybutanoate [cytosol] + acetoacetate [extracellular] => (R)-3-hydroxybutanoate [extracellular] + acetoacetate [cytosol]. MAR06047, encoded by SLC16A8 or SLC16A6 or SLC16A7 or SLC16A3 or SLC16A1 or SLC16A4 or SLC16A5. PMID 12739169. Closed in the default model.
- acetoacetate [cytosol] + H+ [cytosol] => acetoacetate [mitochondria] + H+ [mitochondria]. MAR04977, encoded by SLC16A1. PMID 12739169, 18305372.
- acetoacetate [cytosol] <=> acetoacetate [peroxisome]. Acetoacetate Intracellular Transport Unknown Mechanism (EC 2.3.1.16), no gene assigned.
- butyrate [cytosol] + formate [extracellular] <=> butyrate [extracellular] + formate [cytosol]. MAR06039, encoded by SLC16A8 or SLC16A6 or SLC16A7 or SLC16A3 or SLC16A1 or SLC16A4 or SLC16A5. PMID 12739169.
- 2-hydroxybutyrate [cytosol] + butyrate [extracellular] => 2-hydroxybutyrate [extracellular] + butyrate [cytosol]. MAR06012, encoded by SLC16A8 or SLC16A6 or SLC16A7 or SLC16A3 or SLC16A1 or SLC16A4 or SLC16A5. PMID 12739169. Closed in the default model.
- butyrate [cytosol] + propanoate [extracellular] => butyrate [extracellular] + propanoate [cytosol]. MAR06043, encoded by SLC16A8 or SLC16A6 or SLC16A7 or SLC16A3 or SLC16A1 or SLC16A4 or SLC16A5. PMID 12739169. Closed in the default model.
- AKG [cytosol] + butyrate [extracellular] => AKG [extracellular] + butyrate [cytosol]. MAR06027, encoded by SLC16A8 or SLC16A6 or SLC16A7 or SLC16A3 or SLC16A1 or SLC16A4 or SLC16A5. PMID 12739169. Closed in the default model.
- 2-hydroxybutyrate [cytosol] + AKG [extracellular] => 2-hydroxybutyrate [extracellular] + AKG [cytosol]. MAR06030, encoded by SLC16A8 or SLC16A6 or SLC16A7 or SLC16A3 or SLC16A1 or SLC16A4 or SLC16A5. PMID 12739169. Closed in the default model.
- AKG [cytosol] + L-lactate [extracellular] => AKG [extracellular] + L-lactate [cytosol]. MAR06026, encoded by SLC16A8 or SLC16A6 or SLC16A7 or SLC16A3 or SLC16A1 or SLC16A4 or SLC16A5. PMID 12739169. Closed in the default model.
- AKG [cytosol] + folate [extracellular] + Na+ [extracellular] <=> AKG [extracellular] + folate [cytosol] + Na+ [cytosol]. Folate Transport by Oat1, encoded by SLC22A6.
- 2-oxoadipate [cytosol] + AKG [extracellular] => AKG [cytosol] + 2-oxoadipate [extracellular]. Transport of 2-Oxoadipate by Alpha-Ketoglutarate Antiport (EC 3.1.1.4), no gene assigned. Closed in the default model.
- AKG [cytosol] + retinoate [extracellular] => AKG [extracellular] + retinoate [cytosol]. MAR06028, encoded by SLC16A8 or SLC16A6 or SLC16A7 or SLC16A3 or SLC16A1 or SLC16A4 or SLC16A5. PMID 12739169. Closed in the default model.
- AKG [extracellular] + homovanillate [cytosol] => AKG [cytosol] + homovanillate [extracellular]. Transport of Homovanillate by Oat3, encoded by SLC22A8. PMID 11967025, 12679720, 21865262. Closed in the default model.
- AKG [cytosol] + dehydroepiandrosterone sulfate [extracellular] => AKG [extracellular] + dehydroepiandrosterone sulfate [cytosol]. MAR09623, encoded by SLC22A7 or SLC22A11. Closed in the default model.
- AKG [extracellular] + 3-Hydroxy-Glutarate [cytosol] => AKG [cytosol] + 3-Hydroxy-Glutarate [extracellular]. Transport of 3-Hydroxy-Glutarate, Extracellular, Antiport, encoded by SLC22A8. Closed in the default model.
- AKG [cytosol] + estrone 3-sulfate [extracellular] => AKG [extracellular] + estrone 3-sulfate [cytosol]. MAR09624, encoded by SLC22A7 or SLC22A11. Closed in the default model.
- AKG [extracellular] + 2-Hydroxy-Glutarate [cytosol] => AKG [cytosol] + 2-Hydroxy-Glutarate [extracellular]. Transport of 2-Hydroxy-Glutarate, Extracellular, Antiport, encoded by SLC22A8. Closed in the default model.
- AKG [cytosol] + succinate [mitochondria] => AKG [mitochondria] + succinate [cytosol]. MAR04851, encoded by SLC25A10. PMID 14598172, 17173541, 18406340, 10585886, 4424886, 4441366, 5099217, 8329439. Closed in the default model.
- AKG [cytosol] + malate [mitochondria] <=> AKG [mitochondria] + malate [cytosol]. MAR04852, encoded by SLC25A11. PMID 14598172, 17173541, 18406340, 10585886, 4424886, 4441366, 5099217, 8329439.
- AKG [mitochondria] + citrate [cytosol] + H+ [cytosol] => AKG [cytosol] + citrate [mitochondria] + H+ [mitochondria]. MAR06286, encoded by SLC25A1. PMID 14598172.
- AKG [cytosol] + Pi [mitochondria] => AKG [mitochondria] + Pi [cytosol]. MAR06330, encoded by SLC25A10. PMID 14598172, 10585886, 4424886, 4441366, 5099217, 8329439. Closed in the default model.
- AKG [mitochondria] + H+ [cytosol] + isocitrate [cytosol] => AKG [cytosol] + H+ [mitochondria] + isocitrate [mitochondria]. MAR06289, encoded by SLC25A1. PMID 14598172.
- AKG [cytosol] + isocitrate [peroxisome] => AKG [peroxisome] + isocitrate [cytosol]. MAR00713, encoded by HIF1A. PMID 16919238, 14598172, 18406340, 8132483, 16919238, 17173541.
- AKG [cytosol] <=> AKG [peroxisome]. MAR07797, no gene assigned.
- citrate [cytosol] + isocitrate [mitochondria] <=> citrate [mitochondria] + isocitrate [cytosol]. MAR04972, encoded by SLC25A1. PMID 14598172.
- citrate [mitochondria] + H+ [mitochondria] + malate [cytosol] => citrate [cytosol] + H+ [cytosol] + malate [mitochondria]. MAR04964, encoded by SLC25A1. PMID 14598172, 18406340, 8132483, 16919238, 17173541.
- citrate [mitochondria] + PEP [cytosol] <=> citrate [cytosol] + PEP [mitochondria]. MAR04971, encoded by SLC25A1. PMID 14598172.
- cis-aconitate [cytosol] + citrate [mitochondria] <=> cis-aconitate [mitochondria] + citrate [cytosol]. MAR06276, encoded by SLC25A1. PMID 14598172.
- cis-aconitate [cytosol] + isocitrate [mitochondria] <=> cis-aconitate [mitochondria] + isocitrate [cytosol]. MAR06277, encoded by SLC25A1. PMID 14598172.
- cis-aconitate [mitochondria] + PEP [cytosol] <=> cis-aconitate [cytosol] + PEP [mitochondria]. MAR06298, encoded by SLC25A1. PMID 14598172.
- AKG [mitochondria] + cis-aconitate [cytosol] + H+ [cytosol] => AKG [cytosol] + cis-aconitate [mitochondria] + H+ [mitochondria]. MAR06293, encoded by SLC25A1. PMID 14598172.
- AKG [cytosol] + isocitrate [mitochondria] <=> AKG [mitochondria] + isocitrate [cytosol]. Mitochondrial Carrier (Mc) Tcdb:2.A.29.7.2, encoded by SLC25A1. PMID 14598172, 16919238, 17173541, 18406340, 8132483.
- AKG [cytosol] + citrate [mitochondria] <=> AKG [mitochondria] + citrate [cytosol]. Mitochondrial Carrier (Mc) Tcdb:2.A.29.7.2, encoded by SLC25A1. PMID 14598172, 16919238, 17173541, 18406340, 8132483.
- AKG [cytosol] + cis-aconitate [mitochondria] <=> AKG [mitochondria] + cis-aconitate [cytosol]. Mitochondrial Carrier (Mc) Tcdb:2.A.29.7.2, encoded by SLC25A1. PMID 14598172, 16919238, 17173541, 18406340, 8132483.
- cis-aconitate [cytosol] + H+ [cytosol] + succinate [mitochondria] => cis-aconitate [mitochondria] + H+ [mitochondria] + succinate [cytosol]. MAR06294, encoded by SLC25A1. PMID 14598172.
- cis-aconitate [mitochondria] + succinate [cytosol] <=> cis-aconitate [cytosol] + succinate [mitochondria]. Mitochondrial Carrier (Mc) Tcdb:2.A.29.7.2, encoded by SLC25A1. PMID 14598172, 16919238, 17173541, 18406340, 8132483.
- cis-aconitate [cytosol] + H+ [cytosol] + malate [mitochondria] => cis-aconitate [mitochondria] + H+ [mitochondria] + malate [cytosol]. MAR06295, encoded by SLC25A1. PMID 14598172.
- cis-aconitate [mitochondria] + malate [cytosol] <=> cis-aconitate [cytosol] + malate [mitochondria]. Mitochondrial Carrier (Mc) Tcdb:2.A.29.7.2, encoded by SLC25A1. PMID 14598172, 16919238, 17173541, 18406340, 8132483.
- cis-aconitate [cytosol] + H+ [cytosol] + oxalate [mitochondria] => cis-aconitate [mitochondria] + H+ [mitochondria] + oxalate [cytosol]. MAR06296, encoded by SLC25A1. PMID 14598172.
- cis-aconitate [mitochondria] + oxalate [cytosol] <=> cis-aconitate [cytosol] + oxalate [mitochondria]. Mitochondrial Carrier (Mc) Tcdb:2.A.29.7.2, encoded by SLC25A1. PMID 14598172, 16919238, 17173541, 18406340, 8132483.
- cis-aconitate [cytosol] + 3 Na+ [cytosol] => 3 Na+ [extracellular] + cis-aconitate [extracellular]. Transport of Cis-Aconitate, Extracellular, no gene assigned. Closed in the default model.
- citrate [cytosol] + H+ [cytosol] + oxalate [mitochondria] => citrate [mitochondria] + H+ [mitochondria] + oxalate [cytosol]. MAR06288, encoded by SLC25A1. PMID 14598172.
- citrate [mitochondria] => citrate [cytosol]. MAR04957, no gene assigned. Closed in the default model.
- citrate [cytosol] + H+ [cytosol] + succinate [mitochondria] => citrate [mitochondria] + H+ [mitochondria] + succinate [cytosol]. MAR06287, encoded by SLC25A1. PMID 14598172.
- citrate [cytosol] + malate [mitochondria] <=> citrate [mitochondria] + malate [cytosol]. Citrate Transport, Mitochondrial (EC 4.2.1.56), encoded by SLC25A1. PMID 14598172.
- citrate [cytosol] + succinate [mitochondria] <=> citrate [mitochondria] + succinate [cytosol]. Mitochondrial Carrier (Mc) Tcdb:2.A.29.7.2, encoded by SLC25A1. PMID 14598172, 16919238, 17173541, 18406340, 8132483.
- citrate [mitochondria] + oxalate [cytosol] <=> citrate [cytosol] + oxalate [mitochondria]. Mitochondrial Carrier (Mc) Tcdb:2.A.29.7.2, encoded by SLC25A1. PMID 14598172, 16919238, 17173541, 18406340, 8132483.
- H+ [cytosol] + isocitrate [cytosol] + oxalate [mitochondria] => H+ [mitochondria] + isocitrate [mitochondria] + oxalate [cytosol]. MAR06292, encoded by SLC25A1. PMID 14598172.
- isocitrate [mitochondria] + PEP [cytosol] <=> isocitrate [cytosol] + PEP [mitochondria]. MAR06297, encoded by SLC25A1. PMID 14598172.
- H+ [cytosol] + isocitrate [cytosol] + succinate [mitochondria] => H+ [mitochondria] + isocitrate [mitochondria] + succinate [cytosol]. MAR06290, encoded by SLC25A1. PMID 14598172.
- isocitrate [mitochondria] + malate [cytosol] <=> isocitrate [cytosol] + malate [mitochondria]. Mitochondrial Carrier (Mc) Tcdb:2.A.29.7.2, encoded by SLC25A1. PMID 14598172, 16919238, 17173541, 18406340, 8132483.
- H+ [cytosol] + isocitrate [cytosol] + malate [mitochondria] => H+ [mitochondria] + isocitrate [mitochondria] + malate [cytosol]. MAR06291, encoded by SLC25A1. PMID 14598172.
- isocitrate [mitochondria] + succinate [cytosol] <=> isocitrate [cytosol] + succinate [mitochondria]. Mitochondrial Carrier (Mc) Tcdb:2.A.29.7.2, encoded by SLC25A1. PMID 14598172, 16919238, 17173541, 18406340, 8132483.
- isocitrate [cytosol] <=> isocitrate [peroxisome]. MAR06986, no gene assigned.
- isocitrate [mitochondria] + oxalate [cytosol] <=> isocitrate [cytosol] + oxalate [mitochondria]. Mitochondrial Carrier (Mc) Tcdb:2.A.29.7.2, encoded by SLC25A1. PMID 14598172, 16919238, 17173541, 18406340, 8132483.
- isocitrate [extracellular] <=> isocitrate [cytosol]. Transport of Isocitrate, no gene assigned.
- fumarate [cytosol] + succinate [mitochondria] => fumarate [mitochondria] + succinate [cytosol]. MAR04854, encoded by SLC25A10. PMID 14598172, 17173541, 18406340, 10585886, 4424886, 4441366, 5099217, 8329439. Closed in the default model.
- fumarate [cytosol] + malate [mitochondria] <=> fumarate [mitochondria] + malate [cytosol]. MAR04855, encoded by SLC25A11. PMID 14598172, 17173541, 18406340, 10585886, 4424886, 4441366, 5099217, 8329439.
- malate [cytosol] + Pi [mitochondria] => malate [mitochondria] + Pi [cytosol]. MAR04865, encoded by SLC25A10. PMID 14598172, 10585886, 4424886, 4441366, 5099217, 8329439. Closed in the default model.
- malate [mitochondria] + OAA [cytosol] => malate [cytosol] + OAA [mitochondria]. MAR03949, no gene assigned. Closed in the default model.
- malate [cytosol] + sulfate [mitochondria] => malate [mitochondria] + sulfate [cytosol]. MAR04867, encoded by SLC25A10. PMID 14598172, 10585886, 4424886, 4441366, 5099217, 8329439. Closed in the default model.
- malate [cytosol] + sulfite [mitochondria] <=> malate [mitochondria] + sulfite [cytosol]. MAR04868, encoded by SLC25A10. PMID 14598172, 10585886, 4424886, 4441366, 5099217, 8329439.
- malate [cytosol] + thiosulfate [mitochondria] <=> malate [mitochondria] + thiosulfate [cytosol]. MAR06522, encoded by SLC25A10.
- methylmalonate [cytosol] + thiosulfate [extracellular] <=> thiosulfate [cytosol] + methylmalonate [extracellular]. Transport of Methylmalonate, Antiport with Thio-Sulphate, no gene assigned. PMID 18213522.
- Na+ [cytosol] + sulfite [cytosol] => Na+ [extracellular] + sulfite [extracellular]. MAR03951, no gene assigned. Closed in the default model.
- methylmalonate [cytosol] + sulfite [extracellular] => sulfite [cytosol] + methylmalonate [extracellular]. Transport of Methylmalonate, Antiport with Sulphite, no gene assigned. PMID 18213522. Closed in the default model.
- 2 ferricytochrome C [mitochondria] + H2O [cytosol] + sulfite [cytosol] => 2 ferrocytochrome C [mitochondria] + 2 H+ [cytosol] + sulfate [cytosol]. MAR04184 (EC 1.8.2.1), encoded by SUOX. PMID 17459792. Closed in the default model.
- 2 ATP [cytosol] + 2 H2O [cytosol] + sulfate [cytosol] => 2 ADP [cytosol] + 2 H+ [cytosol] + 2 Pi [cytosol] + sulfate [extracellular]. MAR01913, no gene assigned. PMID 15297262. Closed in the default model.
- HCO3- [cytosol] + sulfate [extracellular] => HCO3- [extracellular] + sulfate [cytosol]. MAR01914, encoded by SLC26A3 or SLC26A8 or SLC26A1 or SLC26A7 or SLC26A2 or SLC26A9 or SLC26A11. PMID 12759755. Closed in the default model.
- HCO3- [cytosol] + lithocholate [extracellular] + S-glutathionyl-2-4-dinitrobenzene [cytosol] <=> HCO3- [extracellular] + lithocholate [cytosol] + S-glutathionyl-2-4-dinitrobenzene [extracellular]. MAR06069, encoded by SLCO1A2 and SLCO1B3. PMID 11076394, 11076396, 14579113.
- HCO3- [cytosol] + lithocholate [extracellular] + S-glutathionyl-ethacrynic acid [cytosol] <=> HCO3- [extracellular] + lithocholate [cytosol] + S-glutathionyl-ethacrynic acid [extracellular]. MAR06070, encoded by SLCO1A2 and SLCO1B3. PMID 11076394, 11076396, 14579113.
- HCO3- [cytosol] + S-glutathionyl-ethacrynic acid [cytosol] + taurolithocholate [extracellular] <=> HCO3- [extracellular] + S-glutathionyl-ethacrynic acid [extracellular] + taurolithocholate [cytosol]. MAR06073, encoded by SLCO1A2 and SLCO1B3. PMID 11076394, 11076396, 14579113.
- glycolithocholate [extracellular] + HCO3- [cytosol] + S-glutathionyl-2-4-dinitrobenzene [cytosol] <=> glycolithocholate [cytosol] + HCO3- [extracellular] + S-glutathionyl-2-4-dinitrobenzene [extracellular]. MAR06075, encoded by SLCO1A2 and SLCO1B3. PMID 11076394, 11076396, 14579113.
- HCO3- [cytosol] + S-glutathionyl-ethacrynic acid [cytosol] + sulfoglycolithocholate [extracellular] <=> HCO3- [extracellular] + S-glutathionyl-ethacrynic acid [extracellular] + sulfoglycolithocholate [cytosol]. MAR06088, encoded by SLCO1A2 and SLCO1B3. PMID 11076394, 11076396, 14579113.
- HCO3- [cytosol] + S-glutathionyl-ethacrynic acid [cytosol] + sulfotaurolithocholate [extracellular] <=> HCO3- [extracellular] + S-glutathionyl-ethacrynic acid [extracellular] + sulfotaurolithocholate [cytosol]. MAR06091, encoded by SLCO1A2 and SLCO1B3. PMID 11076394, 11076396, 14579113.
- HCO3- [cytosol] + reverse triiodthyronine [extracellular] + S-glutathionyl-2-4-dinitrobenzene [cytosol] <=> HCO3- [extracellular] + reverse triiodthyronine [cytosol] + S-glutathionyl-2-4-dinitrobenzene [extracellular]. MAR06118, encoded by SLCO1A2 and SLCO1B3. PMID 14579113, 11076396.
- HCO3- [cytosol] + leukotriene C4 [extracellular] + S-glutathionyl-2-4-dinitrobenzene [cytosol] <=> HCO3- [extracellular] + leukotriene C4 [cytosol] + S-glutathionyl-2-4-dinitrobenzene [extracellular]. MAR06127, encoded by SLCO1B1. PMID 14579113, 11076396.
- HCO3- [cytosol] + LTD4 [extracellular] + S-glutathionyl-ethacrynic acid [cytosol] <=> HCO3- [extracellular] + LTD4 [cytosol] + S-glutathionyl-ethacrynic acid [extracellular]. MAR06141, encoded by SLCO1B1. PMID 14579113, 11076396.
- 20-hydroxy-arachidonate [cytosol] + glutathionyl-leukotriene C4 [extracellular] + HCO3- [extracellular] => 20-hydroxy-arachidonate [extracellular] + glutathionyl-leukotriene C4 [cytosol] + HCO3- [cytosol]. MAR06142, encoded by SLCO1B1. PMID 14579113, 11076396. Closed in the default model.
- glutathionyl-leukotriene C4 [cytosol] + HCO3- [cytosol] + noradrenaline [extracellular] => glutathionyl-leukotriene C4 [extracellular] + HCO3- [extracellular] + noradrenaline [cytosol]. MAR01898, encoded by SLC7A9 or SLCO1A2 or SLCO1B3. PMID 14579113. Closed in the default model.
- 20-hydroxy-arachidonate [cytosol] + HCO3- [extracellular] + S-glutathionyl-2-4-dinitrobenzene [extracellular] => 20-hydroxy-arachidonate [extracellular] + HCO3- [cytosol] + S-glutathionyl-2-4-dinitrobenzene [cytosol]. MAR06143, encoded by SLCO1B1. PMID 14579113, 11076396. Closed in the default model.
- HCO3- [cytosol] + taurocholate [extracellular] => HCO3- [extracellular] + taurocholate [cytosol]. MAR01878, encoded by SLCO1A2 or SLCO4A1 or SLCO1B3 or SLCO1B1. Closed in the default model.
- 20-hydroxy-arachidonate [cytosol] + HCO3- [extracellular] + S-glutathionyl-ethacrynic acid [extracellular] => 20-hydroxy-arachidonate [extracellular] + HCO3- [cytosol] + S-glutathionyl-ethacrynic acid [cytosol]. MAR06144, encoded by SLCO1B1. PMID 14579113, 11076396. Closed in the default model.
- HCO3- [cytosol] + noradrenaline [extracellular] + S-glutathionyl-2-4-dinitrobenzene [cytosol] => HCO3- [extracellular] + noradrenaline [cytosol] + S-glutathionyl-2-4-dinitrobenzene [extracellular]. MAR01899, encoded by SLC7A9 or SLCO1A2 or SLCO1B3. PMID 14579113. Closed in the default model.
- HCO3- [cytosol] + prostaglandin D2 [extracellular] + S-glutathionyl-2-4-dinitrobenzene [cytosol] <=> HCO3- [extracellular] + prostaglandin D2 [cytosol] + S-glutathionyl-2-4-dinitrobenzene [extracellular]. MAR06185, encoded by SLCO1B1. PMID 14579113, 11076396.
- chloride [cytosol] + H+ [cytosol] + HCO3- [extracellular] + Na+ [extracellular] <=> chloride [extracellular] + H+ [extracellular] + HCO3- [cytosol] + Na+ [cytosol]. Bicarbonate Transport (HCl/ (Hcl/NaHCO3 Exchange), encoded by SLC4A8 or SLC4A10. PMID 14722772.
- 2 chloride [extracellular] + K+ [extracellular] + Na+ [extracellular] => 2 chloride [cytosol] + K+ [cytosol] + Na+ [cytosol]. MAR04956, encoded by SLC12A2 or SLC12A1. PMID 12739168, 8640224.
- chloride [cytosol] + K+ [cytosol] => chloride [extracellular] + K+ [extracellular]. MAR05990, encoded by SLC12A7 or SLC12A4 or SLC12A5 or SLC12A6. PMID 12739168, 8663127.
- chloride [extracellular] + 2 Na+ [extracellular] + taurine [extracellular] => chloride [cytosol] + 2 Na+ [cytosol] + taurine [cytosol]. MAR05454, encoded by SLC6A6. PMID 12719981.
- betaine [extracellular] + chloride [extracellular] + Na+ [extracellular] <=> betaine [cytosol] + chloride [cytosol] + Na+ [cytosol]. Betaine Transport by Bgt, encoded by SLC6A12.
- betaine [cytosol] => betaine [mitochondria]. MAR08890, no gene assigned. Closed in the default model.
- 4-aminobutyrate [extracellular] + chloride [extracellular] + Na+ [extracellular] <=> 4-aminobutyrate [cytosol] + chloride [cytosol] + Na+ [cytosol]. GABA Transport by Bgt, encoded by SLC6A12.
- 3 4-aminobutyrate [cytosol] + ATP [cytosol] + H2O [cytosol] => 3 4-aminobutyrate [extracellular] + ADP [cytosol] + H+ [cytosol] + Pi [cytosol]. MAR07738, encoded by SLC32A1. Closed in the default model.
- 4-aminobutyrate [extracellular] + 2 Na+ [extracellular] => 4-aminobutyrate [cytosol] + 2 Na+ [cytosol]. MAR04691, encoded by SLC6A13 or SLC6A12 or SLC6A11 or SLC6A1. Closed in the default model.
- 4-aminobutyrate [cytosol] <=> 4-aminobutyrate [mitochondria]. MAR04692, no gene assigned.
- 4-aminobutyrate [cytosol] + ATP [cytosol] + H2O [cytosol] => 4-aminobutyrate [extracellular] + ADP [cytosol] + H+ [cytosol] + Pi [cytosol]. GABA Secretion via Secretory Vesicle (ATP Driven), encoded by SLC32A1. PMID 12750892, 15383652. Closed in the default model.
- 4-aminobutyrate [extracellular] + H+ [extracellular] => 4-aminobutyrate [cytosol] + H+ [cytosol]. MAR08354, encoded by SLC36A1.
- 4-aminobutyrate [extracellular] + 2 chloride [extracellular] + 3 Na+ [extracellular] => 4-aminobutyrate [cytosol] + 2 chloride [cytosol] + 3 Na+ [cytosol]. MAR09604, encoded by SLC6A12. Closed in the default model.
- chloride [cytosol] + 3 Na+ [cytosol] + 2-methylbutyrylglycine [cytosol] => chloride [extracellular] + 3 Na+ [extracellular] + 2-methylbutyrylglycine [extracellular]. 2-Methylbutyrylglycine Transport, Extracellular, encoded by SLC6A5. PMID 16899062, 2345678, 15817498, 12719981. Closed in the default model.
- chloride [extracellular] + glycine [extracellular] + 2 Na+ [extracellular] => chloride [cytosol] + glycine [cytosol] + 2 Na+ [cytosol]. MAR05455, encoded by SLC6A9 or SLC6A14. PMID 12719981. Closed in the default model.